A KEGG organism pathway
Organism: Clostridium acetobutylicum EA 2018 (Prokaryotes > Bacteria > Clostridia > Clostridium)
Genes are placed on KEGG's reference pathway by orthology. The organism may not use every step.

Reaction sequence 1:
1) alpha-D-Glucose => alpha-D-Glucose 6-phosphate. ATP + alpha-D-Glucose <=> ADP + alpha-D-Glucose 6-phosphate (R01786, EC 2.7.1.2). Catalysed by glucokinase: glcK (CEA_G2622).
2) alpha-D-Glucose 6-phosphate <=> D-Fructose 6-phosphate (R13199, EC 5.3.1.9). Catalysed by glucose-6-phosphate isomerase: pgi (CEA_G2689).
3) D-Fructose 6-phosphate => D-Fructose 1,6-bisphosphate. ATP + D-Fructose 6-phosphate <=> ADP + D-Fructose 1,6-bisphosphate (R00756, EC 2.7.1.11). Catalysed by 6-phosphofructokinase 1: pfkA (CEA_G0528).
4) D-Fructose 1,6-bisphosphate <=> Glycerone phosphate + D-Glyceraldehyde 3-phosphate (R01068, EC 4.1.2.13). Catalysed by fructose-bisphosphate aldolase, class I: alf (CEA_P0063); fructose-bisphosphate aldolase, class II: CEA_G0838.
5) Glycerone phosphate <=> D-Glyceraldehyde 3-phosphate. D-Glyceraldehyde 3-phosphate <=> Glycerone phosphate (R01015, EC 5.3.1.1). Catalysed by triosephosphate isomerase (TIM): tpiA (CEA_G0722).
6) D-Glyceraldehyde 3-phosphate <=> 3-Phospho-D-glyceroyl phosphate. D-Glyceraldehyde 3-phosphate + Orthophosphate + NAD+ <=> 3-Phospho-D-glyceroyl phosphate + NADH + H+ (R01061, EC 1.2.1.12). Catalysed by glyceraldehyde 3-phosphate dehydrogenase (phosphorylating): gapC (CEA_G0720).
7) 3-Phospho-D-glyceroyl phosphate <=> 3-Phospho-D-glycerate. ATP + 3-Phospho-D-glycerate <=> ADP + 3-Phospho-D-glyceroyl phosphate (R01512, EC 2.7.2.3). Catalysed by phosphoglycerate kinase: pgk (CEA_G0721).
8) 3-Phospho-D-glycerate <=> 2-Phospho-D-glycerate. 2-Phospho-D-glycerate <=> 3-Phospho-D-glycerate (R01518, EC 5.4.2.11, 5.4.2.12). Catalysed by 2,3-bisphosphoglycerate-dependent phosphoglycerate mutase: gpmA (CEA_G2750); 2,3-bisphosphoglycerate-independent phosphoglycerate mutase: pgm (CEA_G0723).
9) 2-Phospho-D-glycerate <=> Phosphoenolpyruvate. 2-Phospho-D-glycerate <=> Phosphoenolpyruvate + H2O (R00658, EC 4.2.1.11). Catalysed by enolase 1/2/3: eno (CEA_G0724).
10) Phosphoenolpyruvate => Pyruvate. ATP + Pyruvate <=> ADP + Phosphoenolpyruvate (R00200, EC 2.7.1.40). Catalysed by pyruvate kinase: pykA (CEA_G0529), CEA_G1048.

Reaction sequence 2:
1) D-Fructose 6-phosphate + D-Glyceraldehyde 3-phosphate <=> D-Erythrose 4-phosphate + D-Xylulose 5-phosphate (R01067, EC 2.2.1.1). Catalysed by transketolase: tkt (CEA_G0956), CEA_G1362.
2) D-Erythrose 4-phosphate + D-Fructose 6-phosphate <=> Sedoheptulose 7-phosphate + D-Glyceraldehyde 3-phosphate. Sedoheptulose 7-phosphate + D-Glyceraldehyde 3-phosphate <=> D-Erythrose 4-phosphate + D-Fructose 6-phosphate (R08575, EC 2.2.1.2). Catalysed by transaldolase: CEA_G1361.
3) Sedoheptulose 7-phosphate + D-Glyceraldehyde 3-phosphate <=> D-Ribose 5-phosphate + D-Xylulose 5-phosphate (R01641, EC 2.2.1.1). Catalysed by transketolase: tkt, CEA_G1362.
4) D-Xylulose 5-phosphate <=> D-Ribulose 5-phosphate. D-Ribulose 5-phosphate <=> D-Xylulose 5-phosphate (R01529, EC 5.1.3.1). Catalysed by ribulose-phosphate 3-epimerase: CEA_G1743.
5) D-Ribulose 5-phosphate <=> D-Ribose 5-phosphate. D-Ribose 5-phosphate <=> D-Ribulose 5-phosphate (R01056, EC 5.3.1.6). Catalysed by ribose 5-phosphate isomerase A: rpiA (CEA_G1447); ribose 5-phosphate isomerase B: CEA_G0737.

Reaction sequence 3:
1) D-Ribulose 5-phosphate + Formaldehyde <=> D-arabino-Hex-3-ulose 6-phosphate (R05338, EC 4.1.2.43). Catalysed by 3-hexulose-6-phosphate synthase: CEA_G0406.
2) D-arabino-Hex-3-ulose 6-phosphate <=> D-Fructose 6-phosphate (R05339, EC 5.3.1.27). Catalysed by 6-phospho-3-hexuloisomerase: CEA_G0407.
3) D-Fructose 6-phosphate => D-Fructose 1,6-bisphosphate. Reaction R00756 (pfkA), as in step 3 of reaction sequence 1.
4) D-Fructose 1,6-bisphosphate <=> D-Glyceraldehyde 3-phosphate. Reaction R01068 (alf, CEA_G0838), as in step 4 of reaction sequence 1.

Reaction sequence 4:
1) Oxaloacetate + Acetyl-CoA <=> Citrate. Citrate + CoA <=> Acetyl-CoA + H2O + Oxaloacetate (R00351, EC 2.3.3.3). Catalysed by citrate (Re)-synthase: CEA_G0981.
2) Citrate => Isocitrate. Citrate <=> cis-Aconitate + H2O (R01325, EC 4.2.1.3). Catalysed by aconitate hydratase A / 2-methylisocitrate dehydratase: citB (CEA_G0982). Then: Isocitrate <=> cis-Aconitate + H2O (R01900, EC 4.2.1.3). Catalysed by aconitate hydratase A / 2-methylisocitrate dehydratase: citB. Alternatively: Citrate <=> Isocitrate (R01324, EC 4.2.1.3). Catalysed by aconitate hydratase A / 2-methylisocitrate dehydratase: citB.
3) Isocitrate <=> 2-Oxoglutarate. Isocitrate + NAD+ <=> 2-Oxoglutarate + CO2 + NADH + H+ (R00709, EC 1.1.1.41). Catalysed by isocitrate dehydrogenase (NAD+): citC (CEA_G0983).

Reaction sequence 5:
1) L-Serine => O-Acetyl-L-serine. L-Serine + Acetyl-CoA <=> O-Acetyl-L-serine + CoA (R00586, EC 2.3.1.30). Catalysed by serine O-acetyltransferase: cysE (CEA_G0698).
2) O-Acetyl-L-serine + Hydrogen sulfide => L-Cysteine. O-Acetyl-L-serine + Hydrogen sulfide <=> L-Cysteine + Acetate (R00897, EC 2.5.1.47). Catalysed by cysteine synthase: CEA_G0943, cysK (CEA_G2249).

Reaction sequence 6:
1) Acetyl-CoA <=> Acetyl phosphate. Acetyl-CoA + Orthophosphate <=> CoA + Acetyl phosphate (R00230, EC 2.3.1.8). Catalysed by phosphate acetyltransferase: eutD (CEA_G1755).
2) Acetyl phosphate <=> Acetate. ATP + Acetate <=> ADP + Acetyl phosphate (R00315, EC 2.7.2.1). Catalysed by acetate kinase: askA (CEA_G1756).

Reaction sequence 7 (genes listed for only part of it):
1) CO2 + D-Ribulose 1,5-bisphosphate => 3-Phospho-D-glycerate. Reaction R00024. No gene is listed for this step.
2) 3-Phospho-D-glycerate <=> 3-Phospho-D-glyceroyl phosphate. Reaction R01512 (pgk), as in step 7 of reaction sequence 1.
3) 3-Phospho-D-glyceroyl phosphate <=> D-Glyceraldehyde 3-phosphate. Reaction R01061 (gapC), as in step 6 of reaction sequence 1.
4) D-Glyceraldehyde 3-phosphate <=> Glycerone phosphate. Reaction R01015 (tpiA), as in step 5 of reaction sequence 1.
5) D-Glyceraldehyde 3-phosphate + Glycerone phosphate <=> D-Fructose 1,6-bisphosphate. Reaction R01068 (alf, CEA_G0838), as in step 4 of reaction sequence 1.
6) D-Fructose 1,6-bisphosphate => D-Fructose 6-phosphate. D-Fructose 1,6-bisphosphate + H2O <=> D-Fructose 6-phosphate + Orthophosphate (R00762, EC 3.1.3.11). Catalysed by fructose-1,6-bisphosphatase II: glpX (CEA_G1099).
7) D-Fructose 6-phosphate + D-Glyceraldehyde 3-phosphate <=> D-Erythrose 4-phosphate + D-Xylulose 5-phosphate. Reaction R01067 (tkt, CEA_G1362), as in step 1 of reaction sequence 2.
8) D-Erythrose 4-phosphate + Glycerone phosphate => Sedoheptulose 1,7-bisphosphate. Sedoheptulose 1,7-bisphosphate <=> Glycerone phosphate + D-Erythrose 4-phosphate (R01829, EC 4.1.2.13). Catalysed by fructose-bisphosphate aldolase, class I: alf; fructose-bisphosphate aldolase, class II: CEA_G0838.
9) From the product of step 7: D-Erythrose 4-phosphate + D-Fructose 6-phosphate <=> Sedoheptulose 7-phosphate + D-Glyceraldehyde 3-phosphate. Reaction R08575 (CEA_G1361), as in step 2 of reaction sequence 2.
10) From the product of step 8: Sedoheptulose 1,7-bisphosphate => Sedoheptulose 7-phosphate. Reaction R01845. No gene is listed for this step.
11) Sedoheptulose 7-phosphate + D-Glyceraldehyde 3-phosphate <=> D-Ribose 5-phosphate + D-Xylulose 5-phosphate. Reaction R01641 (tkt, CEA_G1362), as in step 3 of reaction sequence 2.
12) D-Ribose 5-phosphate <=> D-Ribulose 5-phosphate. Reaction R01056 (rpiA, CEA_G0737), as in step 5 of reaction sequence 2.
13) From the product of step 11: D-Xylulose 5-phosphate <=> D-Ribulose 5-phosphate. Reaction R01529 (CEA_G1743), as in step 4 of reaction sequence 2.
14) D-Ribulose 5-phosphate => D-Ribulose 1,5-bisphosphate. Reaction R01523. No gene is listed for this step.

Reaction sequence 8 (genes listed for only part of it):
1) D-Gluconic acid => 2-Dehydro-3-deoxy-D-gluconate. Reaction R01538. No gene is listed for this step.
2) 2-Dehydro-3-deoxy-D-gluconate => 2-Dehydro-3-deoxy-6-phospho-D-gluconate. ATP + 2-Dehydro-3-deoxy-D-gluconate <=> ADP + 2-Dehydro-3-deoxy-6-phospho-D-gluconate (R01541, EC 2.7.1.45). Catalysed by 2-dehydro-3-deoxygluconokinase: kdgK (CEA_G0405), CEA_G2693.
3) 2-Dehydro-3-deoxy-6-phospho-D-gluconate <=> D-Glyceraldehyde 3-phosphate + Pyruvate (R05605, EC 4.1.2.14). Catalysed by 2-dehydro-3-deoxyphosphogluconate aldolase / (4S)-4-hydroxy-2-oxoglutarate aldolase: kdgA (CEA_G0404), CEA_G2980.
4) D-Glyceraldehyde 3-phosphate <=> 3-Phospho-D-glyceroyl phosphate. Reaction R01061 (gapC), as in step 6 of reaction sequence 1.
5) 3-Phospho-D-glyceroyl phosphate <=> 3-Phospho-D-glycerate. Reaction R01512 (pgk), as in step 7 of reaction sequence 1.

Reaction sequence 9 (genes listed for only part of it):
1) 3-Phospho-D-glycerate => 3-Phosphonooxypyruvate. 3-Phospho-D-glycerate + NAD+ <=> 3-Phosphonooxypyruvate + NADH + H+ (R01513, EC 1.1.1.95). Catalysed by D-3-phosphoglycerate dehydrogenase / 2-oxoglutarate reductase: serA (CEA_G0015).
2) 3-Phosphonooxypyruvate => O-Phospho-L-serine. Reaction R04173. No gene is listed for this step.
3) O-Phospho-L-serine => L-Serine. O-Phospho-L-serine + H2O <=> L-Serine + Orthophosphate (R00582, EC 3.1.3.3). Catalysed by phosphoserine phosphatase: CEA_G3027.

Further reactions:
- Acetyl-CoA => Malonyl-CoA. ATP + Acetyl-CoA + HCO3- <=> ADP + Orthophosphate + Malonyl-CoA (R00742, EC 6.4.1.2). Catalysed by acetyl-CoA carboxylase, biotin carboxylase subunit: accC (CEA_G3577); acetyl-CoA carboxylase carboxyl transferase subunit alpha: accA (CEA_G3575); acetyl-CoA carboxylase carboxyl transferase subunit beta: accD (CEA_G3576); acetyl-CoA carboxylase biotin carboxyl carrier protein: CEA_G2305, accB (CEA_G3579).
- Fumarate <=> (S)-Malate. (S)-Malate <=> Fumarate + H2O (R01082, EC 4.2.1.2). Catalysed by fumarate hydratase subunit alpha: CEA_G3097; fumarate hydratase subunit beta: CEA_G3096.
- Crotonoyl-CoA <=> (S)-3-Hydroxybutanoyl-CoA. (S)-3-Hydroxybutanoyl-CoA <=> Crotonoyl-CoA + H2O (R03026, EC 4.2.1.150). Catalysed by short-chain-enoyl-CoA hydratase: CEA_G2027, crt (CEA_G2720).
- Acetoacetyl-CoA <=> Acetyl-CoA. 2 Acetyl-CoA <=> CoA + Acetoacetyl-CoA (R00238, EC 2.3.1.9). Catalysed by acetyl-CoA C-acetyltransferase: CEA_G2880, thil (CEA_P0077).
- Acetyl-CoA <=> Pyruvate. 2 Reduced ferredoxin + Acetyl-CoA + CO2 + 2 H+ <=> 2 Oxidized ferredoxin + Pyruvate + CoA (R01196, EC 1.2.7.1, 1.2.7.11). Catalysed by 2-oxoglutarate/2-oxoacid ferredoxin oxidoreductase subunit alpha: CEA_G2473; 2-oxoglutarate/2-oxoacid ferredoxin oxidoreductase subunit beta: CEA_G2472; pyruvate-ferredoxin/flavodoxin oxidoreductase: CEA_G2243, CEA_G2513.
- Pyruvate => Phosphoenolpyruvate. ATP + Pyruvate + H2O <=> AMP + Phosphoenolpyruvate + Orthophosphate (R00199, EC 2.7.9.2). Catalysed by pyruvate, water dikinase: CEA_G0808.
- Acetyl-CoA <=> Pyruvate. Pyruvate + CoA + Oxidized flavodoxin <=> Acetyl-CoA + CO2 + Reduced flavodoxin (R10866, EC 1.2.8.1). Catalysed by pyruvate-ferredoxin/flavodoxin oxidoreductase: CEA_G2243, CEA_G2513.
- Pyruvate => Oxaloacetate. ATP + Pyruvate + HCO3- <=> ADP + Orthophosphate + Oxaloacetate (R00344, EC 6.4.1.1). Catalysed by pyruvate carboxylase: CEA_G2669.
- Succinyl-CoA <=> 2-Oxoglutarate. 2 Reduced ferredoxin + Succinyl-CoA + CO2 + 2 H+ <=> 2 Oxidized ferredoxin + 2-Oxoglutarate + CoA (R01197, EC 1.2.7.11, 1.2.7.3). Catalysed by 2-oxoglutarate/2-oxoacid ferredoxin oxidoreductase subunit alpha: CEA_G2473; 2-oxoglutarate/2-oxoacid ferredoxin oxidoreductase subunit beta: CEA_G2472.
- Glycine => L-Serine. 5,10-Methylenetetrahydrofolate + Glycine + H2O <=> Tetrahydrofolate + L-Serine (R00945, EC 2.1.2.1). Catalysed by glycine hydroxymethyltransferase: glyA (CEA_G2279).
- Hydroxypyruvate => D-Glycerate. D-Glycerate + NAD+ <=> Hydroxypyruvate + NADH + H+ (R01388, EC 1.1.1.29). Catalysed by glycerate dehydrogenase: CEA_G2952.
- D-Glucono-1,5-lactone 6-phosphate => 6-Phospho-D-gluconate. D-Glucono-1,5-lactone 6-phosphate + H2O <=> 6-Phospho-D-gluconate (R02035, EC 3.1.1.31). Catalysed by 6-phosphogluconolactonase: CEA_G0087.
- CO2 <=> CO. CO + H2O + 2 Oxidized ferredoxin <=> CO2 + 2 Reduced ferredoxin + 2 H+ (R07157, EC 1.2.7.4). Catalysed by anaerobic carbon-monoxide dehydrogenase catalytic subunit: CEA_G0117, CEA_G2512.
- Formate + Tetrahydrofolate => 10-Formyltetrahydrofolate. Tetrahydrofolate + Formate + ATP <=> ADP + Orthophosphate + 10-Formyltetrahydrofolate (R00943, EC 6.3.4.3). Catalysed by formate--tetrahydrofolate ligase: CEA_G3205.
- 10-Formyltetrahydrofolate => 5,10-Methenyltetrahydrofolate. 5,10-Methenyltetrahydrofolate + H2O <=> 10-Formyltetrahydrofolate + H+ (R01655, EC 3.5.4.9). Catalysed by methylenetetrahydrofolate dehydrogenase (NADP+) / methenyltetrahydrofolate cyclohydrolase: folD (CEA_G2097); methenyltetrahydrofolate cyclohydrolase: CEA_G2325.
- 5,10-Methenyltetrahydrofolate => 5,10-Methylenetetrahydrofolate. 5,10-Methylenetetrahydrofolate + NADP+ <=> 5,10-Methenyltetrahydrofolate + NADPH (R01220, EC 1.5.1.5). Catalysed by methylenetetrahydrofolate dehydrogenase (NADP+) / methenyltetrahydrofolate cyclohydrolase: folD.
- Propanoyl-CoA => Propenoyl-CoA. Electron-transferring flavoprotein + Propanoyl-CoA <=> Reduced electron-transferring flavoprotein + Propenoyl-CoA (R04432, EC 1.3.8.1). Catalysed by butyryl-CoA dehydrogenase: bcd (CEA_G2719).
- D-Ribose 5-phosphate <=> 5-Phospho-alpha-D-ribose 1-diphosphate. ATP + D-Ribose 5-phosphate <=> AMP + 5-Phospho-alpha-D-ribose 1-diphosphate (R01049, EC 2.7.6.1). Catalysed by ribose-phosphate pyrophosphokinase: CEA_G0830, prs (CEA_G3225).
- (Z)-But-2-ene-1,2,3-tricarboxylate <=> (2S,3R)-3-Hydroxybutane-1,2,3-tricarboxylate. (2S,3R)-3-Hydroxybutane-1,2,3-tricarboxylate <=> (Z)-But-2-ene-1,2,3-tricarboxylate + H2O (R04425, EC 4.2.1.99). Catalysed by aconitate hydratase A / 2-methylisocitrate dehydratase: citB.
- D-Glyceraldehyde => D-Glycerate. D-Glyceraldehyde + H2O + Oxidized ferredoxin <=> D-Glycerate + H+ + Reduced ferredoxin (R08571, EC 1.2.7.5). Catalysed by aldehyde:ferredoxin oxidoreductase: CEA_G2033.
- Succinate semialdehyde <=> 4-Hydroxybutanoic acid. 4-Hydroxybutanoic acid + NAD+ <=> Succinate semialdehyde + NADH + H+ (R01644, EC 1.1.1.61). Catalysed by 4-hydroxybutyrate dehydrogenase: CEA_G1589.
- Crotonoyl-CoA => Butanoyl-CoA. Butanoyl-CoA + NAD+ <=> Crotonoyl-CoA + NADH + H+ (R01171, EC 1.3.1.44). Catalysed by enoyl-[acyl-carrier protein] reductase / trans-2-enoyl-CoA reductase (NAD+): CEA_G0473.
- Butanoyl-CoA => Crotonoyl-CoA. Butanoyl-CoA + FAD <=> FADH2 + Crotonoyl-CoA (R01175, EC 1.3.8.1). Catalysed by butyryl-CoA dehydrogenase: bcd.
- (S)-3-Hydroxybutanoyl-CoA <=> Acetoacetyl-CoA. (S)-3-Hydroxybutanoyl-CoA + NADP+ <=> Acetoacetyl-CoA + NADPH + H+ (R01976, EC 1.1.1.157). Catalysed by 3-hydroxybutyryl-CoA dehydrogenase: mmgB (CEA_G2024), hbd (CEA_G2716).
- D-Glyceraldehyde 3-phosphate => 3-Phospho-D-glycerate. D-Glyceraldehyde 3-phosphate + NADP+ + H2O <=> 3-Phospho-D-glycerate + NADPH + H+ (R01058, EC 1.2.1.9). Catalysed by glyceraldehyde-3-phosphate dehydrogenase (NADP+): CEA_G3664.
- alpha-D-Glucose 6-phosphate <=> beta-D-Fructose 6-phosphate (R02740, EC 5.3.1.9). Catalysed by glucose-6-phosphate isomerase: pgi.
- L-Serine => Ammonia + Pyruvate. L-Serine <=> Pyruvate + Ammonia (R00220, EC 4.3.1.17). Catalysed by L-serine dehydratase: CEA_G0685, CEA_G0686.
- Formaldehyde => Formate. S-(Hydroxymethyl)glutathione + NAD+ <=> S-Formylglutathione + NADH + H+ (R06983, EC 1.1.1.284). Catalysed by S-(hydroxymethyl)glutathione dehydrogenase / alcohol dehydrogenase: CEA_G3378.

Name of this pathway: Carbon metabolism - Clostridium acetobutylicum EA 2018
KEGG pathway cay01200
Class: Pathway map

Carbon metabolism is the most basic aspect of life. This map presents an overall view of central carbon metabolism, where the number of carbons is shown for each compound denoted by a circle, excluding a cofactor (CoA, CoM, THF, or THMPT) that is replaced by an asterisk. The map contains carbon utilization pathways of glycolysis (map00010), pentose phosphate pathway (map00030), and citrate cycle (map00020), and six known carbon fixation pathways (map00710 and map00720) as well as some pathways of methane metabolism (map00680). The six carbon fixation pathways are: (1) reductive pentose phosphate cycle (Calvin cycle) in plants and cyanobacteria that perform oxygenic photosynthesis, (2) reductive citrate cycle in photosynthetic green sulfur bacteria and some chemolithoautotrophs, (3) 3-hydroxypropionate bi-cycle in photosynthetic green nonsulfur bacteria, two variants of 4-hydroxybutyrate pathways in Crenarchaeota called (4) hydroxypropionate-hydroxybutyrate cycle and (5) dicarboxylate-hydroxybutyrate cycle, and (6) reductive acetyl-CoA pathway in methanogenic bacteria.

Modules complete in this genome:
- Cysteine biosynthesis, serine => cysteine (M00021)
- Formaldehyde assimilation, ribulose monophosphate pathway (M00345)
- Citrate cycle, first carbon oxidation, oxaloacetate => 2-oxoglutarate (M00010)
- Glycolysis, core module involving three-carbon compounds (M00002)
- PRPP biosynthesis, ribose-5P => PRPP (M00005)
- Glycolysis (Embden-Meyerhof pathway), glucose => pyruvate (M00001)
- Pentose phosphate pathway, non-oxidative phase, fructose-6P => ribose-5P (M00007)
- Phosphate acetyltransferase-acetate kinase pathway, acetyl-CoA => acetate (M00579)
- Pentose phosphate pathway, archaea, fructose-6P => ribose-5P (M00580)
- Pyruvate oxidation, pyruvate => acetyl-CoA (M00307)
